One subsystem of 1041522.3 (emmamglass/ProbioticsAndWomensHealth), a genome-scale metabolic model of Mycobacterium colombiense CECT 3035: 6 reactions and 20 genes.
The model file names no subsystems; reactions are grouped by the subsystem or pathway that their identifiers have in BiGG, VMH, KEGG or MetaCyc, so a group may be only a fragment of its pathway.
Identifiers like lic:LIC_11586 are KEGG genes, often of other species, which seem to stand in for this genome's matching genes.

- 2-Phenyl-1,3-propanediol monocarbamate + NAD <-> 3-Carbamoyl-2-phenylpropionaldehyde + NADH + H+ in the cytosol. 2-phenyl-1,3-propanediol monocarbamate:NAD+ oxidoreductase (EC 1.1.1.1), encoded by mter:4434518_03589 or lic:LIC_11586 or bxe:Bxe_C1266 or bts:Btus_1061 or gpo:GPOL_c28920 or mir:OCQ_50400 or mit:OCO_26870 or mpa:MAP_1613c or bmd:BMD_3612 or toy:FO059_07865 or mkn:MKAN_07995 or mdx:BTO20_12475 or mit:OCO_05980 or msm:MSMEG_6616 or mmal:CKJ54_09185 or bde:BDP_1109 or lfu:HR49_11570 or rpb:RPB_1148.
- 4-Hydroxy-5-phenyltetrahydro-1,3-oxazin-2-one + NAD -> 5-Phenyl-1,3-oxazinane-2,4-dione + NADH + H+ in the cytosol. 4-hydroxy-5-phenyltetrahydro-1,3-oxazin-2-one:NAD+ oxidoreductase (EC 1.1.1.1), encoded by mter:4434518_03589 or lic:LIC_11586 or bxe:Bxe_C1266 or bts:Btus_1061 or gpo:GPOL_c28920 or mir:OCQ_50400 or mit:OCO_26870 or mpa:MAP_1613c or bmd:BMD_3612 or toy:FO059_07865 or mkn:MKAN_07995 or mdx:BTO20_12475 or mit:OCO_05980 or msm:MSMEG_6616 or mmal:CKJ54_09185 or bde:BDP_1109 or lfu:HR49_11570 or rpb:RPB_1148.
- Aldophosphamide + NADH + H+ <-> Alcophosphamide + NAD in the cytosol. alcophosphamide:NAD+ oxidoreductase (EC 1.1.1.1), encoded by mter:4434518_03589 or lic:LIC_11586 or bxe:Bxe_C1266 or bts:Btus_1061 or gpo:GPOL_c28920 or mir:OCQ_50400 or mit:OCO_26870 or mpa:MAP_1613c or bmd:BMD_3612 or toy:FO059_07865 or mkn:MKAN_07995 or mdx:BTO20_12475 or mit:OCO_05980 or msm:MSMEG_6616 or mmal:CKJ54_09185 or bde:BDP_1109 or lfu:HR49_11570 or rpb:RPB_1148.
- Demethylcitalopram + H2O + O2 -> Methanamine + Citalopram aldehyde + H2O2 in the cytosol. Demethylcitalopram:Oxygen Oxidoreductase(Deaminating)(Flavin-Containing) (EC 1.4.3.4), encoded by mmal:CKJ54_18585 or mfj:MFLOJ_47730.
- Citalopram + H2O + O2 <-> (CH3)2NH + H2O2 + Citalopram aldehyde in the cytosol. Citalopram:oxygen oxidoreductase(deaminating)(flavin-containing) (EC 1.4.3.4), encoded by mmal:CKJ54_18585 or mfj:MFLOJ_47730.
- Didemethylcitalopram + H2O + O2 -> NH3 + H2O2 + Citalopram aldehyde in the cytosol. Didemethylcitalopram:Oxygen Oxidoreductase(Deaminating)(Flavin-Containing) (EC 1.4.3.4), encoded by mmal:CKJ54_18585 or mfj:MFLOJ_47730.

Subsystem: Drug metabolism - cytochrome P450